Pathway: Purine metabolism - Methanobrevibacter sp. TLL-48-HuF1
KEGG pathway metv00230
Organism: Methanobrevibacter sp. TLL-48-HuF1 (Prokaryotes > Archaea > Methanobacteriota > Methanobrevibacter)
The steps and any description are KEGG's general ones. This genome's genes are matched to them by orthology.
Class: Metabolism > Nucleotide metabolism

Adenine ribonucleotide biosynthesis, IMP => ADP,ATP (module M00049, complete in this genome)
1. IMP => N6-(1,2-Dicarboxyethyl)-AMP. GTP + IMP + L-Aspartate <=> GDP + Orthophosphate + N6-(1,2-Dicarboxyethyl)-AMP (R01135, EC 6.3.4.4). Catalysed by adenylosuccinate synthase: K4897_08190.
2. N6-(1,2-Dicarboxyethyl)-AMP => AMP. N6-(1,2-Dicarboxyethyl)-AMP <=> Fumarate + AMP (R01083, EC 4.3.2.2). Catalysed by adenylosuccinate lyase: purB (K4897_05660).
3. AMP <=> ADP. ATP + AMP <=> 2 ADP (R00127, EC 2.7.4.3). Catalysed by adenylate kinase: K4897_07825; adenylate kinase: K4897_04115.
4. ADP <=> ATP. ATP + NDP <=> ADP + Nucleoside triphosphate (R00331, EC 2.7.4.6). Catalysed by nucleoside-diphosphate kinase: ndk (K4897_01475).

De novo purine biosynthesis, PRPP + glutamine => IMP (module M00048, partly present)
1. 5-Phospho-alpha-D-ribose 1-diphosphate + L-Glutamine => 5-Phosphoribosylamine. 5-Phosphoribosylamine + Diphosphate + L-Glutamate <=> L-Glutamine + 5-Phospho-alpha-D-ribose 1-diphosphate + H2O (R01072, EC 2.4.2.14). Catalysed by amidophosphoribosyltransferase: purF (K4897_00055).
2. 5-Phosphoribosylamine => 5'-Phosphoribosylglycinamide. ATP + 5-Phosphoribosylamine + Glycine <=> ADP + Orthophosphate + 5'-Phosphoribosylglycinamide (R04144, EC 6.3.4.13). Catalysed by phosphoribosylamine---glycine ligase: purD (K4897_05250).
3. 5'-Phosphoribosylglycinamide => 5'-Phosphoribosyl-N-formylglycinamide. Reaction R04325 or R06974. No gene is listed for this step.
4. 5'-Phosphoribosyl-N-formylglycinamide => 2-(Formamido)-N1-(5'-phosphoribosyl)acetamidine. ATP + 5'-Phosphoribosyl-N-formylglycinamide + L-Glutamine + H2O <=> ADP + Orthophosphate + 2-(Formamido)-N1-(5'-phosphoribosyl)acetamidine + L-Glutamate (R04463, EC 6.3.5.3). Catalysed by phosphoribosylformylglycinamidine synthase subunit PurS: purS (K4897_08615); phosphoribosylformylglycinamidine synthase subunit PurQ / glutaminase: purQ (K4897_08620); phosphoribosylformylglycinamidine synthase subunit PurL: purL (K4897_04615).
5. 2-(Formamido)-N1-(5'-phosphoribosyl)acetamidine => Aminoimidazole ribotide. ATP + 2-(Formamido)-N1-(5'-phosphoribosyl)acetamidine <=> ADP + Orthophosphate + Aminoimidazole ribotide (R04208, EC 6.3.3.1). Catalysed by phosphoribosylformylglycinamidine cyclo-ligase: purM (K4897_06270).
6. Aminoimidazole ribotide => 5-Carboxyamino-1-(5-phospho-D-ribosyl)imidazole. Reaction R07404. No gene is listed for this step.
7. 5-Carboxyamino-1-(5-phospho-D-ribosyl)imidazole <=> 1-(5-Phospho-D-ribosyl)-5-amino-4-imidazolecarboxylate (R07405, EC 5.4.99.18). Catalysed by 5-(carboxyamino)imidazole ribonucleotide mutase: purE (K4897_04890).
8. 1-(5-Phospho-D-ribosyl)-5-amino-4-imidazolecarboxylate <=> 1-(5'-Phosphoribosyl)-5-amino-4-(N-succinocarboxamide)-imidazole. ATP + 1-(5-Phospho-D-ribosyl)-5-amino-4-imidazolecarboxylate + L-Aspartate <=> ADP + Orthophosphate + 1-(5'-Phosphoribosyl)-5-amino-4-(N-succinocarboxamide)-imidazole (R04591, EC 6.3.2.6). Catalysed by phosphoribosylaminoimidazole-succinocarboxamide synthase: K4897_08610.
9. 1-(5'-Phosphoribosyl)-5-amino-4-(N-succinocarboxamide)-imidazole <=> 1-(5'-Phosphoribosyl)-5-amino-4-imidazolecarboxamide. 1-(5'-Phosphoribosyl)-5-amino-4-(N-succinocarboxamide)-imidazole <=> Fumarate + 1-(5'-Phosphoribosyl)-5-amino-4-imidazolecarboxamide (R04559, EC 4.3.2.2). Catalysed by adenylosuccinate lyase: purB.
10. 1-(5'-Phosphoribosyl)-5-amino-4-imidazolecarboxamide => 1-(5'-Phosphoribosyl)-5-formamido-4-imidazolecarboxamide. Formate + ATP + 1-(5'-Phosphoribosyl)-5-amino-4-imidazolecarboxamide <=> ADP + Orthophosphate + 1-(5'-Phosphoribosyl)-5-formamido-4-imidazolecarboxamide (R06975, EC 6.3.4.23). Catalysed by 5-formaminoimidazole-4-carboxamide-1-(beta)-D-ribofuranosyl 5'-monophosphate synthetase: K4897_03040.
11. 1-(5'-Phosphoribosyl)-5-formamido-4-imidazolecarboxamide <=> IMP. IMP + H2O <=> 1-(5'-Phosphoribosyl)-5-formamido-4-imidazolecarboxamide (R01127, EC 3.5.4.10). Catalysed by IMP cyclohydrolase: K4897_06595.

Guanine ribonucleotide biosynthesis, IMP => GDP,GTP (module M00050, partly present)
1. IMP => Xanthosine 5'-phosphate. IMP + NAD+ + H2O <=> Xanthosine 5'-phosphate + NADH + H+ (R01130, EC 1.1.1.205). Catalysed by IMP dehydrogenase: guaB (K4897_09025).
2. Xanthosine 5'-phosphate => GMP. ATP + Xanthosine 5'-phosphate + Ammonia <=> AMP + Diphosphate + GMP (R01230, EC 6.3.5.2). Catalysed by GMP synthase (glutamine-hydrolysing): K4897_02215, guaA (K4897_02225). Alternatively: ATP + Xanthosine 5'-phosphate + L-Glutamine + H2O <=> AMP + Diphosphate + GMP + L-Glutamate (R01231, EC 6.3.5.2). Catalysed by GMP synthase (glutamine-hydrolysing): K4897_02215, guaA.
3. GMP <=> GDP. Reaction R00332. No gene is listed for this step.
4. GDP <=> GTP. ATP + GDP <=> ADP + GTP (R00330, EC 2.7.4.6). Catalysed by nucleoside-diphosphate kinase: ndk.

Further reactions
- IMP => Inosine. IMP + H2O <=> Inosine + Orthophosphate (R01126, EC 3.1.3.5). Catalysed by 5'/3'-nucleotidase: surE (K4897_05295).
- AMP => Adenosine. AMP + H2O <=> Adenosine + Orthophosphate (R00183, EC 3.1.3.5). Catalysed by 5'/3'-nucleotidase: surE.
- GMP => Guanosine. GMP + H2O <=> Guanosine + Orthophosphate (R01227, EC 3.1.3.5). Catalysed by 5'/3'-nucleotidase: surE.
- D-Ribose 5-phosphate => 5-Phospho-alpha-D-ribose 1-diphosphate. ATP + D-Ribose 5-phosphate <=> AMP + 5-Phospho-alpha-D-ribose 1-diphosphate (R01049, EC 2.7.6.1). Catalysed by ribose-phosphate pyrophosphokinase: K4897_08760.
- 1-(5'-Phosphoribosyl)-5-amino-4-imidazolecarboxamide <=> 5-Amino-4-imidazolecarboxyamide. 1-(5'-Phosphoribosyl)-5-amino-4-imidazolecarboxamide + Diphosphate <=> 5-Amino-4-imidazolecarboxyamide + 5-Phospho-alpha-D-ribose 1-diphosphate (R04378, EC 2.4.2.7). Catalysed by adenine phosphoribosyltransferase: K4897_04520.
- Adenine => Hypoxanthine. Adenine + H2O <=> Hypoxanthine + Ammonia (R01244, EC 3.5.4.2). Catalysed by adenine deaminase: ade (K4897_07125).
- dAMP <=> dADP. ATP + dAMP <=> ADP + dADP (R01547, EC 2.7.4.3). Catalysed by adenylate kinase: K4897_07825; adenylate kinase: K4897_04115.
- dADP <=> dATP. ATP + dADP <=> ADP + dATP (R01137, EC 2.7.4.6). Catalysed by nucleoside-diphosphate kinase: ndk.
- dAMP <=> Deoxyadenosine. dAMP + H2O <=> Deoxyadenosine + Orthophosphate (R02088, EC 3.1.3.5). Catalysed by 5'/3'-nucleotidase: surE.
- AMP <=> Adenine. AMP + Diphosphate <=> Adenine + 5-Phospho-alpha-D-ribose 1-diphosphate (R00190, EC 2.4.2.7). Catalysed by adenine phosphoribosyltransferase: K4897_04520.
- Inosine <=> IMP. ATP + Inosine <=> ADP + IMP (R01131, EC 2.7.1.73). Catalysed by nucleoside kinase: K4897_04365.
- Xanthosine 5'-phosphate => Xanthosine. Xanthosine 5'-phosphate + H2O <=> Xanthosine + Orthophosphate (R02719, EC 3.1.3.5). Catalysed by 5'/3'-nucleotidase: surE.
- ATP => 3',5'-Cyclic AMP. ATP <=> 3',5'-Cyclic AMP + Diphosphate (R00089, EC 4.6.1.1). Catalysed by adenylate cyclase, class 2: cyaB (K4897_04150).
- ATP => dATP. ATP + Formate <=> dATP + CO2 + H2O (R11634, EC 1.1.98.6). Catalysed by ribonucleoside-triphosphate reductase (formate): nrdD (K4897_04405).
- GMP <=> Guanosine. ATP + Guanosine <=> ADP + GMP (R01228, EC 2.7.1.73). Catalysed by nucleoside kinase: K4897_04365.
- dGDP <=> dGTP. ATP + dGDP <=> ADP + dGTP (R01857, EC 2.7.4.6). Catalysed by nucleoside-diphosphate kinase: ndk.
- dGTP => dGMP. dGTP + H2O <=> dGMP + Diphosphate (R01855, EC 3.6.1.-). Catalysed by XTP/dITP diphosphohydrolase: K4897_05420.
- dGMP <=> Deoxyguanosine. dGMP + H2O <=> Deoxyguanosine + Orthophosphate (R01968, EC 3.1.3.5). Catalysed by 5'/3'-nucleotidase: surE.
- N6-Succino-2-amino-2'-deoxyadenylate => dZMP. N6-Succino-2-amino-2'-deoxyadenylate <=> dZMP + Fumarate (R12851, EC 4.3.2.2). Catalysed by adenylosuccinate lyase: purB.
- dZDP => dZTP. dZDP + ATP <=> dZTP + ADP (R12853, EC 2.7.4.6). Catalysed by nucleoside-diphosphate kinase: ndk.
- Guanosine 3'-diphosphate 5'-triphosphate <=> Guanosine 3',5'-bis(diphosphate). Guanosine 3'-diphosphate 5'-triphosphate + H2O <=> Guanosine 3',5'-bis(diphosphate) + Orthophosphate (R03409, EC 3.6.1.11, 3.6.1.40). Catalysed by exopolyphosphatase / guanosine-5'-triphosphate,3'-diphosphate pyrophosphatase: K4897_07940.
- GTP => 3',5'-Cyclic GMP. GTP <=> 3',5'-Cyclic GMP + Diphosphate (R00434, EC 4.6.1.1). Catalysed by adenylate cyclase, class 2: cyaB.
- GTP => dGTP. GTP + Formate <=> dGTP + CO2 + H2O (R11633, EC 1.1.98.6). Catalysed by ribonucleoside-triphosphate reductase (formate): nrdD.
- IDP <=> ITP. ATP + IDP <=> ADP + ITP (R00722, EC 2.7.4.6). Catalysed by nucleoside-diphosphate kinase: ndk.
- ITP => IMP. ITP + H2O <=> IMP + Diphosphate (R00720, EC 3.6.1.66). Catalysed by XTP/dITP diphosphohydrolase: K4897_05420.
- alpha-D-Ribose 1-phosphate <=> D-Ribose 5-phosphate (R01057, EC 5.4.2.2). Catalysed by phosphomannomutase / phosphoglucomutase: glmM (K4897_03815).
- XTP => Xanthosine 5'-phosphate. XTP + H2O <=> Xanthosine 5'-phosphate + Diphosphate (R02720, EC 3.6.1.66). Catalysed by XTP/dITP diphosphohydrolase: K4897_05420.
- dIDP <=> dITP. ATP + dIDP <=> ADP + dITP (R03530, EC 2.7.4.6). Catalysed by nucleoside-diphosphate kinase: ndk.
- dITP => 2'-Deoxyinosine 5'-phosphate. dITP + H2O <=> 2'-Deoxyinosine 5'-phosphate + Diphosphate (R03531, EC 3.6.1.66). Catalysed by XTP/dITP diphosphohydrolase: K4897_05420.
- 3'-AMP => Adenosine. 3'-AMP + H2O <=> Adenosine + Orthophosphate (R01562, EC 3.1.3.6). Catalysed by 5'/3'-nucleotidase: surE.
- Guanosine 3'-phosphate => Guanosine. Guanosine 3'-phosphate + H2O <=> Guanosine + Orthophosphate (R02148, EC 3.1.3.6). Catalysed by 5'/3'-nucleotidase: surE.

Modules complete in this genome
- Adenine ribonucleotide biosynthesis, IMP => ADP,ATP (M00049)
- PRPP biosynthesis, ribose-5P => PRPP (M00005)
